Xylene degradation in Paramagnetospirillum magneticum
Subsystem of Magnetospirillum_magneticum_AMB (FreilichLab/Supplementary_methanogenesis), a genome-scale metabolic model of Paramagnetospirillum magneticum. It holds 13 reactions.
The model file names no subsystems; reactions are grouped by the subsystem or pathway that their identifiers have in BiGG, VMH, KEGG or MetaCyc, so a group may be only a fragment of its pathway.

reaction | equation | compartment | EC | gene rule | PMID
rxn03600: toluene monooxygenase (pWW0) | NADH + H+ + p-Xylene + O2 → H2O + 4-Tolylcarbinol + NAD | cytosol_0 | 1.14.15.- | - | -
rxn03594: 4-Methylbenzyl alcohol:NAD+ oxidoreductase | 4-Tolylcarbinol + NAD → NADH + H+ + p-Tolualdehyde | cytosol_0 | 1.1.1.90 | - | -
rxn03601: p-Methylbenzaldehyde:NADP+ oxidoreductase | NADP + H2O + p-Tolualdehyde → Toluate + NADPH + 2 H+ | cytosol_0 | 1.2.1.28, 1.2.1.7 | - | -
rxn03743: toluene monooxygenase (pWW0) | NADH + H+ + O2 + m-Xylene → 3-methylbenzylalcohol + H2O + NAD | cytosol_0 | 1.14.15.- | - | -
rxn03649: Benzyl alcohol dehydrogenase | 3-methylbenzylalcohol + NAD → NADH + H+ + m-Tolualdehyde | cytosol_0 | 1.1.1.90 | - | -
rxn03935 | NADP + H2O + m-Tolualdehyde → NADPH + m-toluate + 2 H+ | cytosol_0 | 1.2.1.28, 1.2.1.7 | - | -
rxn03742 | NADH + H+ + o-Xylene + O2 → 2-Methylbenzyl alcohol + H2O + NAD | cytosol_0 | 1.14.15.- | - | -
rxn03650 | 2-Methylbenzyl alcohol + NAD → NADH + H+ + o-Tolualdehyde | cytosol_0 | 1.1.1.90 | - | -
rxn03934 | NADP + H2O + o-Tolualdehyde → NADPH + 2 H+ + o-Toluate | cytosol_0 | 1.2.1.28, 1.2.1.7 | - | -
rxn03728 | NADH + H+ + O2 + o-Toluate → 1,2-Dihydroxy-6-methylcyclohexa-3,5-dienecarboxylate + NAD | cytosol_0 | 1.14.12.- | - | -
rxn03625: 1,2-Dihydroxy-6-methylcyclohexa-3,5-dienecarboxylate:NAD+ oxidoreductase (decarboxylating) | 1,2-Dihydroxy-6-methylcyclohexa-3,5-dienecarboxylate + NAD → NADH + 3-Methylcatechol + CO2 | cytosol_0 | 1.3.1.68 | - | -
rxn02861: 3-Methylcatechol:oxygen 2,3-oxidoreductase(decyclizing) | 3-Methylcatechol + O2 → H+ + 2-Hydroxy-6-oxo-hept-2,4-dienoate | cytosol_0 | 1.13.11.2 | - | -
rxn03486: 2-hydroxymuconic semi-aldehyde (m-xylene) | H2O + 2-Hydroxy-6-oxo-hept-2,4-dienoate → Acetate + H+ + Oxopent-4-enoate | cytosol_0 | 3.7.1.- | - | -